One subsystem of Lactobacillus salivarius strain KLW007 (Tjmoutinho/Lactobacillus), a genome-scale metabolic model of Ligilactobacillus salivarius: 7 reactions and 1 gene.
The model file names no subsystems; reactions are grouped by the subsystem or pathway that their identifiers have in BiGG, VMH, KEGG or MetaCyc, so a group may be only a fragment of its pathway.

1. (S)-3-Hydroxyhexadecanoyl-CoA:NAD+ oxidoreductase, EC 1.1.1.211, 1.1.1.35
   NAD + (S)-3-Hydroxyhexadecanoyl-CoA <-> NADH + H+ + 3-Oxopalmitoyl-CoA  (cytosol)
   Genes: 1624__SBML_DOTaSBML_DOT__peg_._187 or 1624__SBML_DOTaSBML_DOT__peg_._187

2. (S)-3-Hydroxytetradecanoyl-CoA:NAD+ oxidoreductase, EC 1.1.1.211, 1.1.1.35
   NAD + (S)-3-Hydroxytetradecanoyl-CoA <-> NADH + H+ + 3-Oxotetradecanoyl-CoA  (cytosol)
   Genes: 1624__SBML_DOTaSBML_DOT__peg_._187 or 1624__SBML_DOTaSBML_DOT__peg_._187

3. (S)-Hydroxydecanoyl-CoA:NAD+ oxidoreductase, EC 1.1.1.211, 1.1.1.35
   NAD + (S)-Hydroxydecanoyl-CoA <-> NADH + H+ + 3-Oxodecanoyl-CoA  (cytosol)
   Genes: 1624__SBML_DOTaSBML_DOT__peg_._187 or 1624__SBML_DOTaSBML_DOT__peg_._187

4. (3S)-3-Hydroxyacyl-CoA:NAD+ oxidoreductase, EC 1.1.1.-, 1.1.1.211, 1.1.1.35
   NAD + (S)-3-Hydroxyacyl-CoA <-> NADH + H+ + 3-Oxoacyl-CoA  (cytosol)
   Genes: 1624__SBML_DOTaSBML_DOT__peg_._187

5. (S)-Hydroxyhexanoyl-CoA:NAD+ oxidoreductase, EC 1.1.1.211, 1.1.1.35
   NAD + (S)-Hydroxyhexanoyl-CoA <-> NADH + H+ + 3-Oxohexanoyl-CoA  (cytosol)
   Genes: 1624__SBML_DOTaSBML_DOT__peg_._187 or 1624__SBML_DOTaSBML_DOT__peg_._187

6. (S)-3-Hydroxydodecanoyl-CoA:NAD+ oxidoreductase, EC 1.1.1.211, 1.1.1.35
   NAD + (S)-3-Hydroxydodecanoyl-CoA <-> NADH + H+ + 3-Oxododecanoyl-CoA  (cytosol)
   Genes: 1624__SBML_DOTaSBML_DOT__peg_._187 or 1624__SBML_DOTaSBML_DOT__peg_._187

7. (S)-Hydroxyoctanoyl-CoA:NAD+ oxidoreductase, EC 1.1.1.211, 1.1.1.35
   NAD + (S)-Hydroxyoctanoyl-CoA <-> NADH + H+ + 3-Oxooctanoyl-CoA  (cytosol)
   Genes: 1624__SBML_DOTaSBML_DOT__peg_._187 or 1624__SBML_DOTaSBML_DOT__peg_._187

Subsystem: Fatty acid elongation